Citric Acid Cycle in an organism or community that the file does not name
Subsystem of SRR9220324.asm1 (Gibbons-Lab/2021_microbiome_course_data), a genome-scale metabolic model of an organism or community that the file does not name. It holds 12 reactions and 14 genes.
The model file names no subsystems; reactions are grouped by the subsystem or pathway that their identifiers have in BiGG, VMH, KEGG or MetaCyc, so a group may be only a fragment of its pathway.

1. FRD, EC 1.3.5.1
   FADH2 + Fumarate -> FAD + Succinate  (cytosol)
   Genes: k141_240_142 or (k141_240_141 and k141_240_142)
   Rhea 30343, 30344; KEGG R00408; MetaNetX MNXR99636

2. Succinyl-CoA synthetase (ADP-forming) (SUCOAS), EC 6.2.1.5
   ATP + CoA + Succinate <-> ADP + Phosphate + Succinyl-CoA  (cytosol)
   Genes: k141_263_205 and k141_263_206
   Rhea 17661, 17662; KEGG R00405; MetaNetX MNXR104635

3. Fumarate reductase (FRD2)
   Fumarate + Menaquinol 8 -> Menaquinone 8 + Succinate  (cytosol)
   Genes: k141_240_142 or (k141_240_141 and k141_240_142)
   Rhea 29215, 29216; MetaNetX MNXR99637

4. Fumarate reductase (FRD3), EC 1.3.99.1
   2-Demethylmenaquinol 8 + Fumarate -> 2-Demethylmenaquinone 8 + Succinate  (cytosol)
   Genes: k141_240_142 or (k141_240_141 and k141_240_142)
   MetaNetX MNXR99639

5. Malate dehydrogenase (MDH), EC 1.1.1.299, 1.1.1.37
   L-Malate + NAD+ <-> H+ + NADH + Oxaloacetate  (cytosol)
   Genes: k141_245_44 or k141_88_113
   Rhea 21432, 21433; KEGG R00342; MetaNetX MNXR101439

6. Citrate synthase (CS), EC 2.3.3.1, 2.3.3.16, 2.3.3.3
   Acetyl-CoA + H2O + Oxaloacetate -> Citrate + CoA + H+  (cytosol)
   Genes: k141_285_54
   Rhea 16845, 16846; KEGG R00351; MetaNetX MNXR96920

7. Aconitate hydratase (ACONT), EC 4.2.1.3
   Citrate <-> Isocitrate  (cytosol)
   Genes: k141_245_241 or k141_88_175 or (k141_245_240 and k141_245_241)
   Rhea 10336, 10337; KEGG R01324; MetaNetX MNXR95384

8. Aconitase (half-reaction B, Isocitrate hydro-lyase) (ACONTb), EC 4.2.1.3
   Cis-Aconitate + H2O <-> Isocitrate  (cytosol)
   Genes: k141_245_241 or k141_88_175
   Rhea 22144, 22145; KEGG R01900; MetaNetX MNXR95387

9. Isocitrate dehydrogenase (NADP) (ICDHyr), EC 1.1.1.42
   Isocitrate + NADP+ <-> 2-Oxoglutarate + CO2 + NADPH  (cytosol)
   Genes: k141_180_13 or k141_263_116
   Rhea 19629, 19630; KEGG R00267; MetaNetX MNXR100781

10. 2-Oxogluterate dehydrogenase (AKGDH), EC 1.2.1.52, 1.2.4.2, 1.8.1.4, 2.3.1.61
   2-Oxoglutarate + CoA + NAD+ -> CO2 + NADH + Succinyl-CoA  (cytosol)
   Genes: k141_88_274
   Rhea 27786, 27787; KEGG R08549; MetaNetX MNXR95655

11. Aconitase (half-reaction A, Citrate hydro-lyase) (ACONTa), EC 4.2.1.3
   Citrate <-> Cis-Aconitate + H2O  (cytosol)
   Genes: k141_245_241 or k141_88_175
   Rhea 10228, 10229; KEGG R01325; MetaNetX MNXR95386

12. Succinate dehydrogenase (SUCD1), EC 1.3.5.1
   FADH2 + Fumarate -> FAD + Succinate  (cytosol)
   Genes: k141_180_18 or k141_240_142 or (k141_240_141 and k141_240_142)
   Rhea 30343, 30344; KEGG R00408; MetaNetX MNXR99636

Genes: k141_245_241, k141_88_175, k141_245_240, k141_88_274, k141_285_54, k141_240_142, k141_240_141, k141_180_13, k141_263_116, k141_245_44, k141_88_113, k141_180_18, k141_263_205, k141_263_206